# 2-Oxocarboxylic acid metabolism - Raphidiopsis curvata
KEGG pathway rcs01210
Organism: Raphidiopsis curvata (Prokaryotes > Bacteria > Cyanobacteriota > Raphidiopsis)
Derived from the reference map by orthology, which does not show that the pathway is active here.
Class: Pathway map

2-Oxocarboxylic acids, also called 2-oxo acids and alpha-keto acids, are the most elementary set of metabolites that includes pyruvate (2-oxopropanoate), 2-oxobutanoate, oxaloacetate (2-oxosuccinate) and 2-oxoglutarate. This diagram illustrates the architecture of chain extension and modification reaction modules for 2-oxocarboxylic acids. The chain extension module RM001 is a tricarboxylic pathway where acetyl-CoA derived carbon is used to extend the chain length by one. The chain modification modules RM002 (including RM032) and RM033, together with a reductive amination step (RC00006 or RC00036), generate basic and branched-chain amino acids, respectively. The modification module RM030 is used in the biosynthesis of glucosinolates, a class of plant secondary metabolites, for conversion to oxime followed by addition of thio-glucose moiety. Furthermore, the chain extension from 2-oxoadipate to 2-oxosuberate is followed by coenzyme B biosynthesis in methonogenic archaea.

## Citrate cycle, first carbon oxidation, oxaloacetate => 2-oxoglutarate (module M00010, complete in this genome)
(1) Oxaloacetate + Acetyl-CoA => Citrate. Citrate + CoA <=> Acetyl-CoA + H2O + Oxaloacetate (R00351, EC 2.3.3.5). Catalysed by 2-methylcitrate synthase: NIES932_03600.
(2) Citrate => Isocitrate. Citrate <=> cis-Aconitate + H2O (R01325, EC 4.2.1.3). Catalysed by aconitate hydratase 2 / 2-methylisocitrate dehydratase: NIES932_27530. Then: Isocitrate <=> cis-Aconitate + H2O (R01900, EC 4.2.1.3). Catalysed by aconitate hydratase 2 / 2-methylisocitrate dehydratase: NIES932_27530. Alternatively: Citrate <=> Isocitrate (R01324, EC 4.2.1.3). Catalysed by aconitate hydratase 2 / 2-methylisocitrate dehydratase: NIES932_27530.
(3) Isocitrate => 2-Oxoglutarate. Isocitrate + NADP+ <=> Oxalosuccinate + NADPH + H+ (R01899, EC 1.1.1.42). Catalysed by isocitrate dehydrogenase: NIES932_20850. Then: Oxalosuccinate <=> 2-Oxoglutarate + CO2 (R00268, EC 1.1.1.42). Catalysed by isocitrate dehydrogenase: NIES932_20850. Alternatively: Isocitrate + NADP+ <=> 2-Oxoglutarate + CO2 + NADPH + H+ (R00267, EC 1.1.1.42). Catalysed by isocitrate dehydrogenase: NIES932_20850.

## Ornithine biosynthesis, glutamate => ornithine (module M00028, complete in this genome)
(1) L-Glutamate => N-Acetyl-L-glutamate. Acetyl-CoA + L-Glutamate <=> CoA + N-Acetyl-L-glutamate (R00259, EC 2.3.1.1). Catalysed by glutamate N-acetyltransferase / amino-acid N-acetyltransferase: NIES932_29450.
(2) N-Acetyl-L-glutamate => N-Acetyl-L-glutamate 5-phosphate. ATP + N-Acetyl-L-glutamate <=> ADP + N-Acetyl-L-glutamate 5-phosphate (R02649, EC 2.7.2.8). Catalysed by acetylglutamate kinase: NIES932_20140.
(3) N-Acetyl-L-glutamate 5-phosphate => N-Acetyl-L-glutamate 5-semialdehyde. N-Acetyl-L-glutamate 5-semialdehyde + Orthophosphate + NADP+ <=> N-Acetyl-L-glutamate 5-phosphate + NADPH + H+ (R03443, EC 1.2.1.38). Catalysed by N-acetyl-gamma-glutamyl-phosphate reductase: NIES932_11630.
(4) N-Acetyl-L-glutamate 5-semialdehyde => N-Acetylornithine. N-Acetylornithine + 2-Oxoglutarate <=> N-Acetyl-L-glutamate 5-semialdehyde + L-Glutamate (R02283, EC 2.6.1.11). Catalysed by acetylornithine/N-succinyldiaminopimelate aminotransferase: NIES932_19230.
(5) N-Acetylornithine => L-Ornithine. N-Acetylornithine + L-Glutamate <=> L-Ornithine + N-Acetyl-L-glutamate (R02282, EC 2.3.1.35). Catalysed by glutamate N-acetyltransferase / amino-acid N-acetyltransferase: NIES932_29450.

## Leucine biosynthesis, 2-oxoisovalerate => 2-oxoisocaproate (module M00432, complete in this genome)
(1) 3-Methyl-2-oxobutanoic acid + Acetyl-CoA => alpha-Isopropylmalate. alpha-Isopropylmalate + CoA <=> Acetyl-CoA + 3-Methyl-2-oxobutanoic acid + H2O (R01213, EC 2.3.3.13). Catalysed by 2-isopropylmalate synthase: NIES932_01220, NIES932_02260.
(2) alpha-Isopropylmalate => (2R,3S)-3-Isopropylmalate. alpha-Isopropylmalate <=> 2-Isopropylmaleate + H2O (R03968, EC 4.2.1.33). Catalysed by 3-isopropylmalate/(R)-2-methylmalate dehydratase large subunit: NIES932_23460; 3-isopropylmalate/(R)-2-methylmalate dehydratase small subunit: NIES932_23470. Then: (2R,3S)-3-Isopropylmalate <=> 2-Isopropylmaleate + H2O (R04001, EC 4.2.1.33). Catalysed by 3-isopropylmalate/(R)-2-methylmalate dehydratase large subunit: NIES932_23460; 3-isopropylmalate/(R)-2-methylmalate dehydratase small subunit: NIES932_23470.
(3) (2R,3S)-3-Isopropylmalate => 4-Methyl-2-oxopentanoate. (2R,3S)-3-Isopropylmalate + NAD+ <=> (2S)-2-Isopropyl-3-oxosuccinate + NADH + H+ (R04426, EC 1.1.1.85). Catalysed by 3-isopropylmalate dehydrogenase: NIES932_10590. Then: 4-Methyl-2-oxopentanoate + CO2 <=> (2S)-2-Isopropyl-3-oxosuccinate (R01652). Non-enzymatic.

## Pyruvate oxidation, pyruvate => acetyl-CoA (module M00307, complete in this genome)
(1) Pyruvate + Thiamin diphosphate => 2-(alpha-Hydroxyethyl)thiamine diphosphate. Pyruvate + Thiamin diphosphate <=> 2-(alpha-Hydroxyethyl)thiamine diphosphate + CO2 (R00014, EC 1.2.4.1, 2.2.1.6). Catalysed by pyruvate dehydrogenase E1 component subunit alpha: NIES932_24030; pyruvate dehydrogenase E1 component subunit beta: NIES932_24100; acetolactate synthase I/II/III large subunit: NIES932_23400, NIES932_29850; acetolactate synthase I/III small subunit: NIES932_05920.
(2) 2-(alpha-Hydroxyethyl)thiamine diphosphate + Enzyme N6-(lipoyl)lysine <=> [Dihydrolipoyllysine-residue acetyltransferase] S-acetyldihydrolipoyllysine + Thiamin diphosphate (R03270, EC 1.2.4.1). Catalysed by pyruvate dehydrogenase E1 component subunit alpha: NIES932_24030; pyruvate dehydrogenase E1 component subunit beta: NIES932_24100.
(3) [Dihydrolipoyllysine-residue acetyltransferase] S-acetyldihydrolipoyllysine => Acetyl-CoA + Enzyme N6-(dihydrolipoyl)lysine. Acetyl-CoA + Enzyme N6-(dihydrolipoyl)lysine <=> CoA + [Dihydrolipoyllysine-residue acetyltransferase] S-acetyldihydrolipoyllysine (R02569, EC 2.3.1.12). Catalysed by pyruvate dehydrogenase E2 component (dihydrolipoyllysine-residue acetyltransferase): NIES932_02530.
* Alternative to steps 1-3: Pyruvate => Acetyl-CoA. Pyruvate + CoA + NAD+ <=> Acetyl-CoA + CO2 + NADH + H+ (R00209, EC 1.2.1.104). Catalysed by pyruvate dehydrogenase E1 component subunit alpha: NIES932_24030; pyruvate dehydrogenase E1 component subunit beta: NIES932_24100; dihydrolipoyl dehydrogenase: NIES932_09000; pyruvate dehydrogenase E2 component (dihydrolipoyllysine-residue acetyltransferase): NIES932_02530. Alternatively: 2 Reduced ferredoxin + Acetyl-CoA + CO2 + 2 H+ <=> 2 Oxidized ferredoxin + Pyruvate + CoA (R01196, EC 1.2.7.1). Catalysed by pyruvate-ferredoxin/flavodoxin oxidoreductase: nifJ (NIES932_23900). Alternatively: Pyruvate + CoA + Oxidized flavodoxin <=> Acetyl-CoA + CO2 + Reduced flavodoxin (R10866, EC 1.2.8.1). Catalysed by pyruvate-ferredoxin/flavodoxin oxidoreductase: nifJ.
(4) Enzyme N6-(dihydrolipoyl)lysine => Enzyme N6-(lipoyl)lysine. Enzyme N6-(dihydrolipoyl)lysine + NAD+ <=> Enzyme N6-(lipoyl)lysine + NADH + H+ (R07618, EC 1.8.1.4). Catalysed by dihydrolipoyl dehydrogenase: NIES932_09000.

## Valine/isoleucine biosynthesis, pyruvate => valine / 2-oxobutanoate => isoleucine (module M00019, partly present)
(1) Pyruvate => (S)-2-Acetolactate. (S)-2-Acetolactate + CO2 <=> 2 Pyruvate (R00226, EC 2.2.1.6). Catalysed by acetolactate synthase I/II/III large subunit: NIES932_23400, NIES932_29850; acetolactate synthase I/III small subunit: NIES932_05920.
(2) (S)-2-Acetolactate <=> 3-Hydroxy-3-methyl-2-oxobutanoic acid (R05071, EC 1.1.1.86). Catalysed by ketol-acid reductoisomerase: NIES932_17730.
(3) 3-Hydroxy-3-methyl-2-oxobutanoic acid => (R)-2,3-Dihydroxy-3-methylbutanoate. (R)-2,3-Dihydroxy-3-methylbutanoate + NADP+ <=> 3-Hydroxy-3-methyl-2-oxobutanoic acid + NADPH + H+ (R04440, EC 1.1.1.86). Catalysed by ketol-acid reductoisomerase: NIES932_17730.
* Alternative to steps 2-3: (S)-2-Acetolactate => (R)-2,3-Dihydroxy-3-methylbutanoate. (R)-2,3-Dihydroxy-3-methylbutanoate + NADP+ <=> (S)-2-Acetolactate + NADPH + H+ (R04439, EC 1.1.1.86). Catalysed by ketol-acid reductoisomerase: NIES932_17730.
(4) (R)-2,3-Dihydroxy-3-methylbutanoate => 3-Methyl-2-oxobutanoic acid. (R)-2,3-Dihydroxy-3-methylbutanoate <=> 3-Methyl-2-oxobutanoic acid + H2O (R04441, EC 4.2.1.9). Catalysed by dihydroxy-acid dehydratase: NIES932_23760.
(5) 3-Methyl-2-oxobutanoic acid <=> L-Valine. Reaction R01214. No gene is listed for this step.
(6) New starting compound: 2-Oxobutanoate => (S)-2-Aceto-2-hydroxybutanoate. Pyruvate + 2-Oxobutanoate <=> (S)-2-Aceto-2-hydroxybutanoate + CO2 (R08648, EC 2.2.1.6). Catalysed by acetolactate synthase I/II/III large subunit: NIES932_23400, NIES932_29850; acetolactate synthase I/III small subunit: NIES932_05920.
(7) (S)-2-Aceto-2-hydroxybutanoate <=> (R)-3-Hydroxy-3-methyl-2-oxopentanoate (R05069, EC 1.1.1.86). Catalysed by ketol-acid reductoisomerase: NIES932_17730.
(8) (R)-3-Hydroxy-3-methyl-2-oxopentanoate => (R)-2,3-Dihydroxy-3-methylpentanoate. (R)-2,3-Dihydroxy-3-methylpentanoate + NADP+ <=> (R)-3-Hydroxy-3-methyl-2-oxopentanoate + NADPH + H+ (R05068, EC 1.1.1.86). Catalysed by ketol-acid reductoisomerase: NIES932_17730.
(9) (R)-2,3-Dihydroxy-3-methylpentanoate => (S)-3-Methyl-2-oxopentanoic acid. (R)-2,3-Dihydroxy-3-methylpentanoate <=> (S)-3-Methyl-2-oxopentanoic acid + H2O (R05070, EC 4.2.1.9). Catalysed by dihydroxy-acid dehydratase: NIES932_23760.
(10) (S)-3-Methyl-2-oxopentanoic acid <=> L-Isoleucine. Reaction R02199. No gene is listed for this step.

## Isoleucine biosynthesis, pyruvate => 2-oxobutanoate (module M00535, partly present)
(1) Pyruvate => (R)-2-Methylmalate. Reaction R07399. No gene is listed for this step.
(2) (R)-2-Methylmalate => 2-Methylmaleate. (R)-2-Methylmalate <=> 2-Methylmaleate + H2O (R03896, EC 4.2.1.35). Catalysed by 3-isopropylmalate/(R)-2-methylmalate dehydratase large subunit: NIES932_23460; 3-isopropylmalate/(R)-2-methylmalate dehydratase small subunit: NIES932_23470.
(3) 2-Methylmaleate => D-erythro-3-Methylmalate. 2-Methylmaleate + H2O <=> D-erythro-3-Methylmalate (R03898, EC 4.2.1.35). Catalysed by 3-isopropylmalate/(R)-2-methylmalate dehydratase large subunit: NIES932_23460; 3-isopropylmalate/(R)-2-methylmalate dehydratase small subunit: NIES932_23470.
(4) D-erythro-3-Methylmalate => 2-Oxobutanoate. 2-Oxobutanoate + CO2 + NADH + H+ <=> D-erythro-3-Methylmalate + NAD+ (R00994, EC 1.1.1.85). Catalysed by 3-isopropylmalate dehydrogenase: NIES932_10590.

## Further reactions
* L-Aspartate => 4-Phospho-L-aspartate. ATP + L-Aspartate <=> ADP + 4-Phospho-L-aspartate (R00480, EC 2.7.2.4). Catalysed by aspartate kinase: NIES932_00520.
* 4-Phospho-L-aspartate => L-Aspartate 4-semialdehyde. L-Aspartate 4-semialdehyde + Orthophosphate + NADP+ <=> 4-Phospho-L-aspartate + NADPH + H+ (R02291, EC 1.2.1.11). Catalysed by aspartate-semialdehyde dehydrogenase: NIES932_20290.
* Links 2-Oxoglutarate + L-Phenylalanine and L-Glutamate + Phenylpyruvate. L-Phenylalanine + 2-Oxoglutarate <=> Phenylpyruvate + L-Glutamate (R00694, EC 2.6.1.1). Catalysed by aspartate aminotransferase: NIES932_08180.
* Links 2-Oxoglutarate + L-Tyrosine and L-Glutamate + 3-(4-Hydroxyphenyl)pyruvate. L-Tyrosine + 2-Oxoglutarate <=> 3-(4-Hydroxyphenyl)pyruvate + L-Glutamate (R00734, EC 2.6.1.1). Catalysed by aspartate aminotransferase: NIES932_08180.
* 2-Oxoglutarate => Succinyl-CoA. 2-Oxoglutarate + CoA + NAD+ <=> Succinyl-CoA + CO2 + NADH + H+ (R08549, EC 1.2.1.105). Catalysed by dihydrolipoyl dehydrogenase: NIES932_09000.
* 2-Oxoadipate => Glutaryl-CoA. 2-Oxoadipate + CoA + NAD+ <=> Glutaryl-CoA + CO2 + NADH + H+ (R01933, EC 1.2.1.-). Catalysed by dihydrolipoyl dehydrogenase: NIES932_09000.
* 3-Methyl-2-oxobutanoic acid => 2-Methylpropanoyl-CoA. 3-Methyl-2-oxobutanoic acid + CoA + NAD+ <=> 2-Methylpropanoyl-CoA + CO2 + NADH + H+ (R01210, EC 1.2.1.25). Catalysed by dihydrolipoyl dehydrogenase: NIES932_09000.
* (S)-3-Methyl-2-oxopentanoic acid => (S)-2-Methylbutanoyl-CoA. (S)-3-Methyl-2-oxopentanoic acid + CoA + NAD+ <=> (S)-2-Methylbutanoyl-CoA + CO2 + NADH + H+ (R03171, EC 1.2.1.25). Catalysed by dihydrolipoyl dehydrogenase: NIES932_09000.
* Oxaloacetate <=> L-Aspartate. L-Aspartate + 2-Oxoglutarate <=> Oxaloacetate + L-Glutamate (R00355, EC 2.6.1.1). Catalysed by aspartate aminotransferase: NIES932_08180.
* alpha-Isopropylmalate => (2R,3S)-3-Isopropylmalate. (2R,3S)-3-Isopropylmalate <=> alpha-Isopropylmalate (R10170, EC 4.2.1.33). Catalysed by 3-isopropylmalate/(R)-2-methylmalate dehydratase large subunit: NIES932_23460; 3-isopropylmalate/(R)-2-methylmalate dehydratase small subunit: NIES932_23470.
* (2R,3S)-3-Isopropylmalate => 4-Methyl-2-oxopentanoate. (2R,3S)-3-Isopropylmalate + NAD+ <=> 4-Methyl-2-oxopentanoate + CO2 + NADH + H+ (R10052, EC 1.1.1.85). Catalysed by 3-isopropylmalate dehydrogenase: NIES932_10590.
* 4-Methyl-2-oxopentanoate => 3-Methylbutanoyl-CoA. 4-Methyl-2-oxopentanoate + CoA + NAD+ <=> 3-Methylbutanoyl-CoA + CO2 + NADH + H+ (R01651, EC 1.2.1.25). Catalysed by dihydrolipoyl dehydrogenase: NIES932_09000.
* 2-(2'-Methylthio)ethylmalic acid <=> 3-(2'-Methylthio)ethylmalic acid (R08620, EC 4.2.1.170). Catalysed by 3-isopropylmalate/(R)-2-methylmalate dehydratase large subunit: NIES932_23460.
* 2-(3'-Methylthio)propylmalic acid <=> 3-(3'-Methylthio)propylmalic acid (R08624, EC 4.2.1.170). Catalysed by 3-isopropylmalate/(R)-2-methylmalate dehydratase large subunit: NIES932_23460.
* 2-(4'-Methylthio)butylmalic acid <=> 3-(4'-Methylthio)butylmalic acid (R08628, EC 4.2.1.170). Catalysed by 3-isopropylmalate/(R)-2-methylmalate dehydratase large subunit: NIES932_23460.
* 2-(5'-Methylthio)pentylmalic acid <=> 3-(5'-Methylthio)pentylmalic acid (R08634, EC 4.2.1.170). Catalysed by 3-isopropylmalate/(R)-2-methylmalate dehydratase large subunit: NIES932_23460.
* 2-(6'-Methylthio)hexylmalic acid <=> 3-(6'-Methylthio)hexylmalic acid (R08641, EC 4.2.1.170). Catalysed by 3-isopropylmalate/(R)-2-methylmalate dehydratase large subunit: NIES932_23460.
* 2-(7'-Methylthio)heptylmalic acid <=> 3-(7'-Methylthio)heptylmalic acid (R08645, EC 4.2.1.170). Catalysed by 3-isopropylmalate/(R)-2-methylmalate dehydratase large subunit: NIES932_23460.

## Modules complete in this genome
* Ornithine biosynthesis, glutamate => ornithine (M00028)
* Citrate cycle, first carbon oxidation, oxaloacetate => 2-oxoglutarate (M00010)
* Leucine biosynthesis, 2-oxoisovalerate => 2-oxoisocaproate (M00432)
* Pyruvate oxidation, pyruvate => acetyl-CoA (M00307)
